Cardiolipin Biosynthesis CL(a-13:0/a-25:0/a-13:0/a-13:0)[rac] (SMP0425506)

Organism: Mus musculus
Category: Metabolite Pathway / Metabolic

Description
Cardiolipin (CL) is an important component of the inner mitochondrial membrane where it constitutes about 20% of the total lipid composition. It is essential for the optimal function of numerous enzymes that are involved in mitochondrial energy metabolism (Wikipedia). Cardiolipin biosynthesis occurs mainly in the mitochondria, but there also exists an alternative synthesis route for CDP-diacylglycerol that takes place in the endoplasmic reticulum. This second route may supplement this pathway. All membrane-localized enzymes are coloured dark green in the image. First, dihydroxyacetone phosphate (or glycerone phosphate) from glycolysis is used by the cytosolic enzyme glycerol-3-phosphate dehydrogenase [NAD(+)] to synthesize sn-glycerol 3-phosphate. Second, the mitochondrial outer membrane enzyme glycerol-3-phosphate acyltransferase esterifies an acyl-group to the sn-1 position of sn-glycerol 3-phosphate to form 1-acyl-sn-glycerol 3-phosphate (lysophosphatidic acid or LPA). Third, the enzyme 1-acyl-sn-glycerol-3-phosphate acyltransferase converts LPA into phosphatidic acid (PA or 1,2-diacyl-sn-glycerol 3-phosphate) by esterifying an acyl-group to the sn-2 position of the glycerol backbone. PA is then transferred to the inner mitochondrial membrane to continue cardiolipin synthesis. Fourth, magnesium-dependent phosphatidate cytidylyltransferase catalyzes the conversion of PA into CDP-diacylglycerol. Fifth, CDP-diacylglycerol--glycerol-3-phosphate 3-phosphatidyltransferase synthesizes phosphatidylglycerophosphate (PGP). Sixth, phosphatidylglycerophosphatase and protein-tyrosine phosphatase dephosphorylates PGP to form phosphatidylglycerol (PG). Last, cardiolipin synthase catalyzes the synthesis of cardiolipin by transferring a phosphatidyl group from a second CDP-diacylglycerol to PG. It requires a divalent metal cation cofactor.

Reactions among these elements
1. Dihydroxyacetone phosphate + NADH => Glycerol 3-phosphate + NAD; enzyme: Glycerol-3-phosphate dehydrogenase [NAD(+)], cytoplasmic (Gpd1)
2. Anteisotridecanoyl-CoA + Glycerol 3-phosphate => Coenzyme A + LysoPA(a-13:0/0:0); enzyme: Glycerol-3-phosphate acyltransferase
3. LysoPA(a-13:0/0:0) + Anteisopentacosanoyl-CoA => PA(a-13:0/a-25:0) + Coenzyme A; enzyme: 1-Acyl-sn-glycerol-3-phosphate acyltransferase epsilon
4. Cytidine triphosphate + PA(a-13:0/a-25:0) => Pyrophosphate + CDP-DG(a-13:0/a-25:0); enzyme: Phosphatidate cytidylyltransferase 2
5. CDP-DG(a-13:0/a-25:0) + Glycerol 3-phosphate => PGP(a-13:0/a-25:0) + Cytidine monophosphate; enzyme: CDP-diacylglycerol--glycerol-3-phosphate 3-phosphatidyltransferase, mitochondrial

Proteins
Glycerol-3-phosphate dehydrogenase [NAD(+)], cytoplasmic (Gpd1, P13707); Glycerol-3-phosphate dehydrogenase [NAD(+)], cytoplasmic (Gpd1, Q5DTS5); 1-Acyl-sn-glycerol-3-phosphate acyltransferase epsilon (Agpat5, Q9D1E8); 1-acyl-sn-glycerol-3-phosphate acyltransferase epsilon (Agpat5, Q8CGN6); Phosphatidate cytidylyltransferase 2 (Cds2, Q99L43); Phosphatidate cytidylyltransferase 2 (Cds2, Q6NSU1); CDP-diacylglycerol--glycerol-3-phosphate 3-phosphatidyltransferase, mitochondrial (Pgs1, Q8BHF7); CDP-diacylglycerol--glycerol-3-phosphate 3-phosphatidyltransferase, mitochondrial (Pgs1, Q8R4R7); Phosphatidylglycerophosphatase and protein-tyrosine phosphatase 1 (Ptpmt1, Q66GT5); Phosphatidylglycerophosphatase and protein-tyrosine phosphatase 1 (Ptpmt1, Q9D622); Glycerol-3-phosphate acyltransferase; Cardiolipin synthase

Genes in the diagram
Gpam, Crls1

Metabolites
Anteisopentacosanoyl-CoA; Anteisotridecanoyl-CoA; CDP-DG(a-13:0/a-13:0); CDP-DG(a-13:0/a-25:0); Coenzyme A; Cytidine monophosphate; Cytidine triphosphate; Dihydroxyacetone phosphate; Glycerol 3-phosphate; Hydrogen Ion; LysoPA(a-13:0/0:0); NAD; NADH; PA(a-13:0/a-25:0); PG(16:0/16:0); PGP(a-13:0/a-25:0); Phosphate; Pyrophosphate; Water

References
PMID 3027100, PMID 3755721, PMID 3015943, PMID 1721057, PMID 16682971, PMID 16141072